Reactions with no subsystem in Mus musculus (part 6 of 6)
Subsystem of Mus musculus (SchroederLabWSU/ecMMU1868-TPS), a genome-scale metabolic model of Mus musculus. It holds 2030 reactions and 1850 genes.

- prot_pool -> prot_Q8C5Q7 in the cytoplasm. usage_prot_Q8C5Q7, encoded by Pik3cg.
- prot_pool -> prot_Q8C605 in the cytoplasm. usage_prot_Q8C605, encoded by Pfkp.
- prot_pool -> prot_Q8C7U7 in the cytoplasm. usage_prot_Q8C7U7, encoded by Galnt6.
- prot_pool -> prot_Q8C909 in the cytoplasm. usage_prot_Q8C909, encoded by Adss2.
- prot_pool -> prot_Q8C9B9 in the cytoplasm. usage_prot_Q8C9B9, encoded by Dio1.
- prot_pool -> prot_Q8C9C2 in the cytoplasm. usage_prot_Q8C9C2, encoded by Minpp1.
- prot_pool -> prot_Q8C9G0 in the cytoplasm. usage_prot_Q8C9G0, encoded by Pde6a.
- prot_pool -> prot_Q8CAA7 in the cytoplasm. usage_prot_Q8CAA7, encoded by Pgm2l1.
- prot_pool -> prot_Q8CAY6 in the cytoplasm. usage_prot_Q8CAY6, encoded by Acat2.
- prot_pool -> prot_Q8CE08 in the cytoplasm. usage_prot_Q8CE08, encoded by Acp3.
- prot_pool -> prot_Q8CEE7 in the cytoplasm. usage_prot_Q8CEE7, encoded by Rdh13.
- prot_pool -> prot_Q8CFE6 in the cytoplasm. usage_prot_Q8CFE6, encoded by Slc38a2.
- prot_pool -> prot_Q8CFT2 in the cytoplasm. usage_prot_Q8CFT2, encoded by Setd1b.
- prot_pool -> prot_Q8CFV9 in the cytoplasm. usage_prot_Q8CFV9, encoded by Rfk.
- prot_pool -> prot_Q8CG76 in the cytoplasm. usage_prot_Q8CG76, encoded by Akr7a5.
- prot_pool -> prot_Q8CGD9 in the cytoplasm. usage_prot_Q8CGD9, encoded by Atp1a3.
- prot_pool -> prot_Q8CGV2 in the cytoplasm. usage_prot_Q8CGV2, encoded by Tph2.
- prot_pool -> prot_Q8CGV4 in the cytoplasm. usage_prot_Q8CGV4, encoded by Rdh1.
- prot_pool -> prot_Q8CH36 in the cytoplasm. usage_prot_Q8CH36, encoded by Slc36a4.
- prot_pool -> prot_Q8CIA5 in the cytoplasm. usage_prot_Q8CIA5, encoded by Slc35b4.
- prot_pool -> prot_Q8CIF2 in the cytoplasm. usage_prot_Q8CIF2, encoded by Aldh1l1.
- prot_pool -> prot_Q8CIH5 in the cytoplasm. usage_prot_Q8CIH5, encoded by Plcg2.
- prot_pool -> prot_Q8CIX8 in the cytoplasm. usage_prot_Q8CIX8, encoded by Lgsn.
- prot_pool -> prot_Q8CJ23 in the cytoplasm. usage_prot_Q8CJ23, encoded by Slc25a14.
- prot_pool -> prot_Q8JZL3 in the cytoplasm. usage_prot_Q8JZL3, encoded by Thtpa.
- prot_pool -> prot_Q8JZR6 in the cytoplasm. usage_prot_Q8JZR6, encoded by Slc4a8.
- prot_pool -> prot_Q8JZR7 in the cytoplasm. usage_prot_Q8JZR7, encoded by Slc17a7.
- prot_pool -> prot_Q8JZS7 in the cytoplasm. usage_prot_Q8JZS7, encoded by Hmgcll1.
- prot_pool -> prot_Q8JZX7 in the cytoplasm. usage_prot_Q8JZX7, encoded by Sult1e1.
- prot_pool -> prot_Q8JZZ1 in the cytoplasm. usage_prot_Q8JZZ1, encoded by Gulo.
- L-Gulono-1,4-Lactone + Oxygen + 0.015761 prot_Q8JZZ1 -> L-Ascorbate + Hydrogen Peroxide + H+ in the cytoplasm. R03184 PLUS R00647 (EC 1.1.3.8), encoded by Gulo.
- L-Ascorbate + Hydrogen Peroxide + H+ + 0.015761 prot_Q8JZZ1 -> L-Gulono-1,4-Lactone + Oxygen in the cytoplasm. R03184 PLUS R00647 (reversible) (EC 1.1.3.8), encoded by Gulo.
- prot_pool -> prot_Q8K009 in the cytoplasm. usage_prot_Q8K009, encoded by Aldh1l2.
- prot_pool -> prot_Q8K023 in the cytoplasm. usage_prot_Q8K023, encoded by Akr1c18.
- prot_pool -> prot_Q8K078 in the cytoplasm. usage_prot_Q8K078, encoded by Slco4a1.
- prot_pool -> prot_Q8K0C4 in the cytoplasm. usage_prot_Q8K0C4, encoded by Cyp51.
- prot_pool -> prot_Q8K0H1 in the cytoplasm. usage_prot_Q8K0H1, encoded by Slc47a1.
- prot_pool -> prot_Q8K169 in the cytoplasm. usage_prot_Q8K169, encoded by Ugt2b5.
- prot_pool -> prot_Q8K183 in the cytoplasm. usage_prot_Q8K183, encoded by Pdxk.
- prot_pool -> prot_Q8K274 in the cytoplasm. usage_prot_Q8K274, encoded by Fn3krp.
- prot_pool -> prot_Q8K2C9 in the cytoplasm. usage_prot_Q8K2C9, encoded by Hacd3.
- prot_pool -> prot_Q8K2J0 in the cytoplasm. usage_prot_Q8K2J0, encoded by Plcd3.
- prot_pool -> prot_Q8K2P7 in the cytoplasm. usage_prot_Q8K2P7, encoded by Slc38a1.
- prot_pool -> prot_Q8K358 in the cytoplasm. usage_prot_Q8K358, encoded by Pigu.
- prot_pool -> prot_Q8K395 in the cytoplasm. usage_prot_Q8K395, encoded by Thnsl1.
- prot_pool -> prot_Q8K3F7 in the cytoplasm. usage_prot_Q8K3F7, encoded by Tdh.
- prot_pool -> prot_Q8K3J7 in the cytoplasm. usage_prot_Q8K3J7, encoded by Aacs.
- prot_pool -> prot_Q8K3P0 in the cytoplasm. usage_prot_Q8K3P0, encoded by Sdr9c7.
- prot_pool -> prot_Q8K3R3 in the cytoplasm. usage_prot_Q8K3R3, encoded by Plcd4.
- prot_pool -> prot_Q8K440 in the cytoplasm. usage_prot_Q8K440, encoded by Abca8b.
- prot_pool -> prot_Q8K4D3 in the cytoplasm. usage_prot_Q8K4D3, encoded by Slc36a1.
- prot_pool -> prot_Q8K4D7 in the cytoplasm. usage_prot_Q8K4D7, encoded by Plcz1.
- prot_pool -> prot_Q8K4S1 in the cytoplasm. usage_prot_Q8K4S1, encoded by Plce1.
- prot_pool -> prot_Q8K4X7 in the cytoplasm. usage_prot_Q8K4X7, encoded by Agpat4.
- prot_pool -> prot_Q8K596 in the cytoplasm. usage_prot_Q8K596, encoded by Slc8a2.
- prot_pool -> prot_Q8QZR5 in the cytoplasm. usage_prot_Q8QZR5, encoded by Gpt.
- prot_pool -> prot_Q8R000 in the cytoplasm. usage_prot_Q8R000, encoded by Slc51a.
- prot_pool -> prot_Q8R070 in the cytoplasm. usage_prot_Q8R070, encoded by Slc37a1.
- prot_pool -> prot_Q8R071 in the cytoplasm. usage_prot_Q8R071, encoded by Itpka.
- prot_pool -> prot_Q8R084 in the cytoplasm. usage_prot_Q8R084, encoded by Ugt2b1.
- prot_pool -> prot_Q8R086 in the cytoplasm. usage_prot_Q8R086, encoded by Suox.
- prot_pool -> prot_Q8R0F7 in the cytoplasm. usage_prot_Q8R0F7, encoded by Kynu.
- prot_pool -> prot_Q8R0U8 in the cytoplasm. usage_prot_Q8R0U8, encoded by Xylb.
- prot_pool -> prot_Q8R0Z1 in the cytoplasm. usage_prot_Q8R0Z1, encoded by Agmat.
- prot_pool -> prot_Q8R0Z5 in the cytoplasm. usage_prot_Q8R0Z5, encoded by Slc25a28.
- prot_pool -> prot_Q8R123 in the cytoplasm. usage_prot_Q8R123, encoded by Flad1.
- prot_pool -> prot_Q8R139 in the cytoplasm. usage_prot_Q8R139, encoded by Slc29a4.
- prot_pool -> prot_Q8R1K7 in the cytoplasm. usage_prot_Q8R1K7, encoded by Acsm2.
- prot_pool -> prot_Q8R1Q7 in the cytoplasm. usage_prot_Q8R1Q7, encoded by Arg2.
- prot_pool -> prot_Q8R1Q9 in the cytoplasm. usage_prot_Q8R1Q9, encoded by Rbks.
- prot_pool -> prot_Q8R219 in the cytoplasm. usage_prot_Q8R219, encoded by Cda.
- prot_pool -> prot_Q8R2N1 in the cytoplasm. usage_prot_Q8R2N1, encoded by Aqp3.
- prot_pool -> prot_Q8R2Z3 in the cytoplasm. usage_prot_Q8R2Z3, encoded by Slc26a7.
- prot_pool -> prot_Q8R318 in the cytoplasm. usage_prot_Q8R318, encoded by Akr1b10.
- prot_pool -> prot_Q8R3B1 in the cytoplasm. usage_prot_Q8R3B1, encoded by Plcd1.
- prot_pool -> prot_Q8R3H3 in the cytoplasm. usage_prot_Q8R3H3, encoded by Echdc2.
- prot_pool -> prot_Q8R4G6 in the cytoplasm. usage_prot_Q8R4G6, encoded by Mgat5.
- prot_pool -> prot_Q8R4H7 in the cytoplasm. usage_prot_Q8R4H7, encoded by Nags.
- prot_pool -> prot_Q8R4N0 in the cytoplasm. usage_prot_Q8R4N0, encoded by Clybl.
- prot_pool -> prot_Q8R4V3 in the cytoplasm. usage_prot_Q8R4V3, encoded by Acat3.
- prot_pool -> prot_Q8R4X1 in the cytoplasm. usage_prot_Q8R4X1, encoded by Acer1.
- prot_pool -> prot_Q8R5C9 in the cytoplasm. usage_prot_Q8R5C9, encoded by Acacb.
- prot_pool -> prot_Q8VC60 in the cytoplasm. usage_prot_Q8VC60, encoded by Glb1l.
- prot_pool -> prot_Q8VC69 in the cytoplasm. usage_prot_Q8VC69, encoded by Slc22a6.
- prot_pool -> prot_Q8VCA0 in the cytoplasm. usage_prot_Q8VCA0, encoded by Slc22a19.
- prot_pool -> prot_Q8VCA4 in the cytoplasm. usage_prot_Q8VCA4, encoded by Cyp4f15.
- prot_pool -> prot_Q8VCB3 in the cytoplasm. usage_prot_Q8VCB3, encoded by Gys2.
- prot_pool -> prot_Q8VCC1 in the cytoplasm. usage_prot_Q8VCC1, encoded by Hpgd.
- prot_pool -> prot_Q8VCE6 in the cytoplasm. usage_prot_Q8VCE6, encoded by Nt5m.
- prot_pool -> prot_Q8VCF1 in the cytoplasm. usage_prot_Q8VCF1, encoded by Cant1.
- prot_pool -> prot_Q8VCH0 in the cytoplasm. usage_prot_Q8VCH0, encoded by Acaa1b.
- prot_pool -> prot_Q8VCH6 in the cytoplasm. usage_prot_Q8VCH6, encoded by Dhcr24.
- prot_pool -> prot_Q8VCH7 in the cytoplasm. usage_prot_Q8VCH7, encoded by Rdh10.
- prot_pool -> prot_Q8VCN3 in the cytoplasm. usage_prot_Q8VCN3, encoded by Ugt2b37.
- prot_pool -> prot_Q8VCN5 in the cytoplasm. usage_prot_Q8VCN5, encoded by Cth.
- prot_pool -> prot_Q8VCS3 in the cytoplasm. usage_prot_Q8VCS3, encoded by Fam20b.
- prot_pool -> prot_Q8VCT4 in the cytoplasm. usage_prot_Q8VCT4, encoded by Ces1d.
- prot_pool -> prot_Q8VCX1 in the cytoplasm. usage_prot_Q8VCX1, encoded by Akr1d1.
- prot_pool -> prot_Q8VCY5 in the cytoplasm. usage_prot_Q8VCY5, encoded by Slc17a3.
- prot_pool -> prot_Q8VCZ9 in the cytoplasm. usage_prot_Q8VCZ9, encoded by Prodh2.
- prot_pool -> prot_Q8VD53 in the cytoplasm. usage_prot_Q8VD53, encoded by Acer2.
- prot_pool -> prot_Q8VDB9 in the cytoplasm. usage_prot_Q8VDB9, encoded by Slc6a20a.
- prot_pool -> prot_Q8VDE6 in the cytoplasm. usage_prot_Q8VDE6, encoded by Slc22a26.
- prot_pool -> prot_Q8VDF0 in the cytoplasm. usage_prot_Q8VDF0, encoded by B4galnt1.
- prot_pool -> prot_Q8VDG5 in the cytoplasm. usage_prot_Q8VDG5, encoded by Ppcs.
- prot_pool -> prot_Q8VDT1 in the cytoplasm. usage_prot_Q8VDT1, encoded by Slc5a9.
- prot_pool -> prot_Q8VE11 in the cytoplasm. usage_prot_Q8VE11, encoded by Mtmr6.
- prot_pool -> prot_Q8VEK9 in the cytoplasm. usage_prot_Q8VEK9, encoded by Slc15a2.
- prot_pool -> prot_Q8VHL1 in the cytoplasm. usage_prot_Q8VHL1, encoded by Setd7.
- prot_pool -> prot_Q8VI38 in the cytoplasm. usage_prot_Q8VI38, encoded by Gbgt1.
- prot_pool -> prot_Q91UZ1 in the cytoplasm. usage_prot_Q91UZ1, encoded by Plcb4.
- prot_pool -> prot_Q91UZ5 in the cytoplasm. usage_prot_Q91UZ5, encoded by Impa2.
- prot_pool -> prot_Q91VA0 in the cytoplasm. usage_prot_Q91VA0, encoded by Acsm1.
- prot_pool -> prot_Q91VE0 in the cytoplasm. usage_prot_Q91VE0, encoded by Slc27a4.
- prot_pool -> prot_Q91VM9 in the cytoplasm. usage_prot_Q91VM9, encoded by Ppa2.
- prot_pool -> prot_Q91VR2 in the cytoplasm. usage_prot_Q91VR2, encoded by Atp5f1c.
- prot_pool -> prot_Q91W29 in the cytoplasm. usage_prot_Q91W29, encoded by Cox4i2.
- prot_pool -> prot_Q91W87 in the cytoplasm. usage_prot_Q91W87, encoded by Cyp2d22.
- prot_pool -> prot_Q91W97 in the cytoplasm. usage_prot_Q91W97, encoded by Hkdc1.
- prot_pool -> prot_Q91WB2 in the cytoplasm. usage_prot_Q91WB2, encoded by Plpp7.
- prot_pool -> prot_Q91WC9 in the cytoplasm. usage_prot_Q91WC9, encoded by Daglb.
- prot_pool -> prot_Q91WD8 in the cytoplasm. usage_prot_Q91WD8, encoded by Slc24a1.
- prot_pool -> prot_Q91WF7 in the cytoplasm. usage_prot_Q91WF7, encoded by Fig4.
- prot_pool -> prot_Q91WH2 in the cytoplasm. usage_prot_Q91WH2, encoded by Ugt2b38.
- prot_pool -> prot_Q91WK5 in the cytoplasm. usage_prot_Q91WK5, encoded by Gcsh.
- prot_pool -> prot_Q91WL8 in the cytoplasm. usage_prot_Q91WL8, encoded by Wwox.
- prot_pool -> prot_Q91WP8 in the cytoplasm. usage_prot_Q91WP8, encoded by Ndufv3.
- prot_pool -> prot_Q91WR5 in the cytoplasm. usage_prot_Q91WR5, encoded by Akr1c21.
- prot_pool -> prot_Q91WR8 in the cytoplasm. usage_prot_Q91WR8, encoded by Gpx6.
- prot_pool -> prot_Q91WS4 in the cytoplasm. usage_prot_Q91WS4, encoded by Bhmt2.
- prot_pool -> prot_Q91WW7 in the cytoplasm. usage_prot_Q91WW7, encoded by Pnpla3.
- prot_pool -> prot_Q91X34 in the cytoplasm. usage_prot_Q91X34, encoded by Baat.
- prot_pool -> prot_Q91X88 in the cytoplasm. usage_prot_Q91X88, encoded by Pomgnt1.
- prot_pool -> prot_Q91X91 in the cytoplasm. usage_prot_Q91X91, encoded by Qprt.
- prot_pool -> prot_Q91XA9 in the cytoplasm. usage_prot_Q91XA9, encoded by Chia1.
- prot_pool -> prot_Q91XD4 in the cytoplasm. usage_prot_Q91XD4, encoded by Ftcd.
- prot_pool -> prot_Q91XE0 in the cytoplasm. usage_prot_Q91XE0, encoded by Glyat.
- prot_pool -> prot_Q91XU3 in the cytoplasm. usage_prot_Q91XU3, encoded by Pip4k2c.
- prot_pool -> prot_Q91Y63 in the cytoplasm. usage_prot_Q91Y63, encoded by Slc13a3.
- prot_pool -> prot_Q91Z92 in the cytoplasm. usage_prot_Q91Z92, encoded by B3galt6.
- prot_pool -> prot_Q91ZE0 in the cytoplasm. usage_prot_Q91ZE0, encoded by Tmlhe.
- prot_pool -> prot_Q91ZQ1 in the cytoplasm. usage_prot_Q91ZQ1, encoded by Pde6c.
- prot_pool -> prot_Q920G8 in the cytoplasm. usage_prot_Q920G8, encoded by Slc25a37.
- prot_pool -> prot_Q920R6 in the cytoplasm. usage_prot_Q920R6, encoded by Atp6v0a4.
- prot_pool -> prot_Q920V1 in the cytoplasm. usage_prot_Q920V1, encoded by B3galnt1.
- prot_pool -> prot_Q921Q3 in the cytoplasm. usage_prot_Q921Q3, encoded by Alg1.
- prot_pool -> prot_Q921S5 in the cytoplasm. usage_prot_Q921S5, encoded by Atp6v0d1.
- prot_pool -> prot_Q923I7 in the cytoplasm. usage_prot_Q923I7, encoded by Slc5a2.
- prot_pool -> prot_Q924Y0 in the cytoplasm. usage_prot_Q924Y0, encoded by Bbox1.
- prot_pool -> prot_Q99J99 in the cytoplasm. usage_prot_Q99J99, encoded by Mpst.
- prot_pool -> prot_Q99JS7 in the cytoplasm. usage_prot_Q99JS7, encoded by Pon3.
- prot_pool -> prot_Q99JT9 in the cytoplasm. usage_prot_Q99JT9, encoded by Adi1.
- prot_pool -> prot_Q99JY8 in the cytoplasm. usage_prot_Q99JY8, encoded by Plpp3.
- prot_pool -> prot_Q99K89 in the cytoplasm. usage_prot_Q99K89, encoded by Slco1a5.
- prot_pool -> prot_Q99KF4 in the cytoplasm. usage_prot_Q99KF4, encoded by Slc9a1.
- prot_pool -> prot_Q99KF5 in the cytoplasm. usage_prot_Q99KF5, encoded by Hprt1.
- prot_pool -> prot_Q99KT3 in the cytoplasm. usage_prot_Q99KT3, encoded by Slc19a2.
- prot_pool -> prot_Q99KT8 in the cytoplasm. usage_prot_Q99KT8, encoded by Uck2.
- prot_pool -> prot_Q99LC3 in the cytoplasm. usage_prot_Q99LC3, encoded by Ndufa10.
- prot_pool -> prot_Q99LC5 in the cytoplasm. usage_prot_Q99LC5, encoded by Etfa.
- prot_pool -> prot_Q99LV7 in the cytoplasm. usage_prot_Q99LV7, encoded by Pigx.
- prot_pool -> prot_Q99LX3 in the cytoplasm. usage_prot_Q99LX3, encoded by Cyp27a1.
- prot_pool -> prot_Q99ME6 in the cytoplasm. usage_prot_Q99ME6, encoded by Atp1b4.
- prot_pool -> prot_Q99ML6 in the cytoplasm. usage_prot_Q99ML6, encoded by Slc25a2.
- prot_pool -> prot_Q99MY8 in the cytoplasm. usage_prot_Q99MY8, encoded by Ash1l.
- prot_pool -> prot_Q99N16 in the cytoplasm. usage_prot_Q99N16, encoded by Cyp4f18.
- prot_pool -> prot_Q99N19 in the cytoplasm. usage_prot_Q99N19, encoded by Cyp4f13.
- prot_pool -> prot_Q99N99 in the cytoplasm. usage_prot_Q99N99, encoded by Srd5a2.
- prot_pool -> prot_Q99NK7 in the cytoplasm. usage_prot_Q99NK7, encoded by Tyr.
- prot_pool -> prot_Q99P65 in the cytoplasm. usage_prot_Q99P65, encoded by Slc29a3.
- prot_pool -> prot_Q99PD7 in the cytoplasm. usage_prot_Q99PD7, encoded by Slc24a3.
- prot_pool -> prot_Q99PG0 in the cytoplasm. usage_prot_Q99PG0, encoded by Aadac.
- prot_pool -> prot_Q99PI4 in the cytoplasm. usage_prot_Q99PI4, encoded by Lpin3.
- prot_pool -> prot_Q99PL8 in the cytoplasm. usage_prot_Q99PL8, encoded by Slc19a3.
- prot_pool -> prot_Q99PN0 in the cytoplasm. usage_prot_Q99PN0, encoded by Slc5a5.
- prot_pool -> prot_Q9CPP1 in the cytoplasm. usage_prot_Q9CPP1, encoded by Khk.
- prot_pool -> prot_Q9CPP7 in the cytoplasm. usage_prot_Q9CPP7, encoded by Lipf.
- prot_pool -> prot_Q9CPQ8 in the cytoplasm. usage_prot_Q9CPQ8, encoded by Atp5mg.
- prot_pool -> prot_Q9CPT3 in the cytoplasm. usage_prot_Q9CPT3, encoded by Nanp.
- prot_pool -> prot_Q9CPU2 in the cytoplasm. usage_prot_Q9CPU2, encoded by Ndufb2.
- prot_pool -> prot_Q9CPU4 in the cytoplasm. usage_prot_Q9CPU4, encoded by Mgst3.
- prot_pool -> prot_Q9CPY7 in the cytoplasm. usage_prot_Q9CPY7, encoded by Lap3.
- prot_pool -> prot_Q9CQ43 in the cytoplasm. usage_prot_Q9CQ43, encoded by Dut.
- prot_pool -> prot_Q9CQ65 in the cytoplasm. usage_prot_Q9CQ65, encoded by Mtap.
- prot_pool -> prot_Q9CQ75 in the cytoplasm. usage_prot_Q9CQ75, encoded by Ndufa2.
- prot_pool -> prot_Q9CQB4 in the cytoplasm. usage_prot_Q9CQB4, encoded by Uqcrb.
- prot_pool -> prot_Q9CQC2 in the cytoplasm. usage_prot_Q9CQC2, encoded by Clps.
- prot_pool -> prot_Q9CQJ1 in the cytoplasm. usage_prot_Q9CQJ1, encoded by Higd2a.
- prot_pool -> prot_Q9CQQ7 in the cytoplasm. usage_prot_Q9CQQ7, encoded by Atp5pb.
- prot_pool -> prot_Q9CQY9 in the cytoplasm. usage_prot_Q9CQY9, encoded by Ndufc1.
- prot_pool -> prot_Q9CQZ5 in the cytoplasm. usage_prot_Q9CQZ5, encoded by Ndufa6.
- prot_pool -> prot_Q9CQZ6 in the cytoplasm. usage_prot_Q9CQZ6, encoded by Ndufb3.
- prot_pool -> prot_Q9CR61 in the cytoplasm. usage_prot_Q9CR61, encoded by Ndufb7.
- prot_pool -> prot_Q9CR68 in the cytoplasm. usage_prot_Q9CR68, encoded by Uqcrfs1.
- prot_pool -> prot_Q9CR84 in the cytoplasm. usage_prot_Q9CR84, encoded by Atp5mc1.
- prot_pool -> prot_Q9CRA4 in the cytoplasm. usage_prot_Q9CRA4, encoded by Msmo1.
- prot_pool -> prot_Q9CRA7 in the cytoplasm. usage_prot_Q9CRA7, encoded by Dmac2l.
- prot_pool -> prot_Q9CRF4 in the cytoplasm. usage_prot_Q9CRF4, encoded by Oxct1.
- prot_pool -> prot_Q9CS42 in the cytoplasm. usage_prot_Q9CS42, encoded by Prps2.
- prot_pool -> prot_Q9CTE2 in the cytoplasm. usage_prot_Q9CTE2, encoded by Sucla2.
- prot_pool -> prot_Q9CU60 in the cytoplasm. usage_prot_Q9CU60, encoded by Oga.
- prot_pool -> prot_Q9CVN7 in the cytoplasm. usage_prot_Q9CVN7, encoded by Slc26a2.
- prot_pool -> prot_Q9CVX4 in the cytoplasm. usage_prot_Q9CVX4, encoded by Abcc3.
- prot_pool -> prot_Q9CVZ0 in the cytoplasm. usage_prot_Q9CVZ0, encoded by Slc38a4.
- prot_pool -> prot_Q9CWA5 in the cytoplasm. usage_prot_Q9CWA5, encoded by Nme3.
- prot_pool -> prot_Q9CX10 in the cytoplasm. usage_prot_Q9CX10, encoded by Slc25a27.
- prot_pool -> prot_Q9CX98 in the cytoplasm. usage_prot_Q9CX98, encoded by Cyp2u1.
- prot_pool -> prot_Q9CXB2 in the cytoplasm. usage_prot_Q9CXB2, encoded by Slc10a6.
- prot_pool -> prot_Q9CXI0 in the cytoplasm. usage_prot_Q9CXI0, encoded by Coq5.
- prot_pool -> prot_Q9CXI3 in the cytoplasm. usage_prot_Q9CXI3, encoded by Moxd1.
- prot_pool -> prot_Q9CXV1 in the cytoplasm. usage_prot_Q9CXV1, encoded by Sdhd.
- prot_pool -> prot_Q9CXY9 in the cytoplasm. usage_prot_Q9CXY9, encoded by Pigk.
- prot_pool -> prot_Q9CZN7 in the cytoplasm. usage_prot_Q9CZN7, encoded by Shmt2.
- prot_pool -> prot_Q9CZS1 in the cytoplasm. usage_prot_Q9CZS1, encoded by Aldh1b1.
- prot_pool -> prot_Q9D051 in the cytoplasm. usage_prot_Q9D051, encoded by Pdhb.
- prot_pool -> prot_Q9D1E6 in the cytoplasm. usage_prot_Q9D1E6, encoded by Tbcb.
- prot_pool -> prot_Q9D1E8 in the cytoplasm. usage_prot_Q9D1E8, encoded by Agpat5.
- prot_pool -> prot_Q9D1Q4 in the cytoplasm. usage_prot_Q9D1Q4, encoded by Dpm3.
- prot_pool -> prot_Q9D2H1 in the cytoplasm. usage_prot_Q9D2H1, encoded by Cox7b2.
- prot_pool -> prot_Q9D2H2 in the cytoplasm. usage_prot_Q9D2H2, encoded by Ak7.
- prot_pool -> prot_Q9D2Y9 in the cytoplasm. usage_prot_Q9D2Y9, encoded by Elovl7.
- prot_pool -> prot_Q9D306 in the cytoplasm. usage_prot_Q9D306, encoded by Mgat4c.
- prot_pool -> prot_Q9D3B1 in the cytoplasm. usage_prot_Q9D3B1, encoded by Hacd2.
- prot_pool -> prot_Q9D4B1 in the cytoplasm. usage_prot_Q9D4B1, encoded by Sgms2.
- prot_pool -> prot_Q9D4D4 in the cytoplasm. usage_prot_Q9D4D4, encoded by Tktl2.
- prot_pool -> prot_Q9D4F2 in the cytoplasm. usage_prot_Q9D4F2, encoded by Plpp6.
- prot_pool -> prot_Q9D4M9 in the cytoplasm. usage_prot_Q9D4M9, encoded by Galnt15.
- prot_pool -> prot_Q9D4R2 in the cytoplasm. usage_prot_Q9D4R2, encoded by Mgat4d.
- prot_pool -> prot_Q9D4V0 in the cytoplasm. usage_prot_Q9D4V0, encoded by Etnk1.
- prot_pool -> prot_Q9D517 in the cytoplasm. usage_prot_Q9D517, encoded by Agpat3.
- prot_pool -> prot_Q9D593 in the cytoplasm. usage_prot_Q9D593, encoded by Atp6v1e2.
- prot_pool -> prot_Q9D5H4 in the cytoplasm. usage_prot_Q9D5H4, encoded by Ftmt.
- prot_pool -> prot_Q9D6E8 in the cytoplasm. usage_prot_Q9D6E8, encoded by Tymp.
- prot_pool -> prot_Q9D6J5 in the cytoplasm. usage_prot_Q9D6J5, encoded by Ndufb8.
- prot_pool -> prot_Q9D6J6 in the cytoplasm. usage_prot_Q9D6J6, encoded by Ndufv2.
- prot_pool -> prot_Q9D6N1 in the cytoplasm. usage_prot_Q9D6N1, encoded by Ca13.
- prot_pool -> prot_Q9D6X5 in the cytoplasm. usage_prot_Q9D6X5, encoded by Slc52a3.
- prot_pool -> prot_Q9D7X8 in the cytoplasm. usage_prot_Q9D7X8, encoded by Ggct.
- prot_pool -> prot_Q9D816 in the cytoplasm. usage_prot_Q9D816, encoded by Cyp2c55.
- prot_pool -> prot_Q9D819 in the cytoplasm. usage_prot_Q9D819, encoded by Ppa1.
- prot_pool -> prot_Q9D8C9 in the cytoplasm. usage_prot_Q9D8C9, encoded by Pnp2.
- prot_pool -> prot_Q9D8F3 in the cytoplasm. usage_prot_Q9D8F3, encoded by Slc52a2.
- prot_pool -> prot_Q9D939 in the cytoplasm. usage_prot_Q9D939, encoded by Sult1c2.
- prot_pool -> prot_Q9D964 in the cytoplasm. usage_prot_Q9D964, encoded by Gatm.
- prot_pool -> prot_Q9D967 in the cytoplasm. usage_prot_Q9D967, encoded by Mdp1.
- prot_pool -> prot_Q9DA79 in the cytoplasm. usage_prot_Q9DA79, encoded by Dpep3.
- prot_pool -> prot_Q9DAK4 in the cytoplasm. usage_prot_Q9DAK4, encoded by Fabp12.
- prot_pool -> prot_Q9DAK9 in the cytoplasm. usage_prot_Q9DAK9, encoded by Phpt1.
- prot_pool -> prot_Q9DB41 in the cytoplasm. usage_prot_Q9DB41, encoded by Slc25a18.
- prot_pool -> prot_Q9DB77 in the cytoplasm. usage_prot_Q9DB77, encoded by Uqcrc2.
- prot_pool -> prot_Q9DBA8 in the cytoplasm. usage_prot_Q9DBA8, encoded by Amdhd1.
- prot_pool -> prot_Q9DBL7 in the cytoplasm. usage_prot_Q9DBL7, encoded by Coasy.
- prot_pool -> prot_Q9DBT5 in the cytoplasm. usage_prot_Q9DBT5, encoded by Ampd2.
- prot_pool -> prot_Q9DC70 in the cytoplasm. usage_prot_Q9DC70, encoded by Ndufs7.
- prot_pool -> prot_Q9DCC4 in the cytoplasm. usage_prot_Q9DCC4, encoded by Pycr3.
- prot_pool -> prot_Q9DCL9 in the cytoplasm. usage_prot_Q9DCL9, encoded by Paics.
- prot_pool -> prot_Q9DCP2 in the cytoplasm. usage_prot_Q9DCP2, encoded by Slc38a3.
- prot_pool -> prot_Q9DCT2 in the cytoplasm. usage_prot_Q9DCT2, encoded by Ndufs3.
- prot_pool -> prot_Q9DCX2 in the cytoplasm. usage_prot_Q9DCX2, encoded by Atp5pd.
- prot_pool -> prot_Q9DCZ1 in the cytoplasm. usage_prot_Q9DCZ1, encoded by Gmpr.
- prot_pool -> prot_Q9EP78 in the cytoplasm. usage_prot_Q9EP78, encoded by Chst7.
- prot_pool -> prot_Q9EPK3 in the cytoplasm. usage_prot_Q9EPK3, encoded by Ndufb9.
- prot_pool -> prot_Q9EPL0 in the cytoplasm. usage_prot_Q9EPL0, encoded by Xylt2.
- prot_pool -> prot_Q9EPS3 in the cytoplasm. usage_prot_Q9EPS3, encoded by Glce.
- prot_pool -> prot_Q9EQ06 in the cytoplasm. usage_prot_Q9EQ06, encoded by Hsd17b11.
- prot_pool -> prot_Q9EQ08 in the cytoplasm. usage_prot_Q9EQ08, encoded by Sgsh.
- prot_pool -> prot_Q9EQC0 in the cytoplasm. usage_prot_Q9EQC0, encoded by Chst1.
- prot_pool -> prot_Q9EQG9 in the cytoplasm. usage_prot_Q9EQG9, encoded by Cert1.
- prot_pool -> prot_Q9EQH7 in the cytoplasm. usage_prot_Q9EQH7, encoded by Ndst3.
- prot_pool -> prot_Q9EQW4 in the cytoplasm. usage_prot_Q9EQW4, encoded by Cyp3a44.
- prot_pool -> prot_Q9EQW8 in the cytoplasm. usage_prot_Q9EQW8, encoded by Ndst4.
- prot_pool -> prot_Q9ER35 in the cytoplasm. usage_prot_Q9ER35, encoded by Fn3k.
- prot_pool -> prot_Q9ERK6 in the cytoplasm. usage_prot_Q9ERK6, encoded by Phex.
- prot_pool -> prot_Q9ERS2 in the cytoplasm. usage_prot_Q9ERS2, encoded by Ndufa13.
- prot_pool -> prot_Q9ES88 in the cytoplasm. usage_prot_Q9ES88, encoded by Slc13a2.
- prot_pool -> prot_Q9ESG4 in the cytoplasm. usage_prot_Q9ESG4, encoded by Cltrn.
- prot_pool -> prot_Q9ESL0 in the cytoplasm. usage_prot_Q9ESL0, encoded by Oxct2b.
- prot_pool -> prot_Q9ESZ5 in the cytoplasm. usage_prot_Q9ESZ5, encoded by Acaca.
- prot_pool -> prot_Q9JHE4 in the cytoplasm. usage_prot_Q9JHE4, encoded by Gal3st1.
- prot_pool -> prot_Q9JHF7 in the cytoplasm. usage_prot_Q9JHF7, encoded by Hpgds.
- prot_pool -> prot_Q9JHI4 in the cytoplasm. usage_prot_Q9JHI4, encoded by Slc13a1.
- prot_pool -> prot_Q9JHI5 in the cytoplasm. usage_prot_Q9JHI5, encoded by Ivd.
- prot_pool -> prot_Q9JHI9 in the cytoplasm. usage_prot_Q9JHI9, encoded by Slc40a1.
- prot_pool -> prot_Q9JHU9 in the cytoplasm. usage_prot_Q9JHU9, encoded by Isyna1.
- prot_pool -> prot_Q9JI67 in the cytoplasm. usage_prot_Q9JI67, encoded by B3galt5.
- prot_pool -> prot_Q9JJ06 in the cytoplasm. usage_prot_Q9JJ06, encoded by C1galt1.
- prot_pool -> prot_Q9JJ90 in the cytoplasm. usage_prot_Q9JJ90, encoded by Pdxp.
- prot_pool -> prot_Q9JJA0 in the cytoplasm. usage_prot_Q9JJA0, encoded by Gstz1.
- prot_pool -> prot_Q9JJQ0 in the cytoplasm. usage_prot_Q9JJQ0, encoded by Pigb.
- prot_pool -> prot_Q9JJS6 in the cytoplasm. usage_prot_Q9JJS6, encoded by Bco1.
- prot_pool -> prot_Q9JL27 in the cytoplasm. usage_prot_Q9JL27, encoded by Fut2.
- prot_pool -> prot_Q9JL39 in the cytoplasm. usage_prot_Q9JL39, encoded by Abcb11.
- prot_pool -> prot_Q9JL42 in the cytoplasm. usage_prot_Q9JL42, encoded by Abcc2.
- prot_pool -> prot_Q9JL43 in the cytoplasm. usage_prot_Q9JL43, encoded by Abcc5.
- prot_pool -> prot_Q9JM14 in the cytoplasm. usage_prot_Q9JM14, encoded by Nt5c.
- prot_pool -> prot_Q9JMA7 in the cytoplasm. usage_prot_Q9JMA7, encoded by Cyp3a41b.
- prot_pool -> prot_Q9JMA9 in the cytoplasm. usage_prot_Q9JMA9, encoded by Slc6a14.
- prot_pool -> prot_Q9JMK0 in the cytoplasm. usage_prot_Q9JMK0, encoded by B4galt5.
- prot_pool -> prot_Q9QUJ7 in the cytoplasm. usage_prot_Q9QUJ7, encoded by Acsl4.
- prot_pool -> prot_Q9QUL3 in the cytoplasm. usage_prot_Q9QUL3, encoded by Pla2g2e.
- prot_pool -> prot_Q9QUP4 in the cytoplasm. usage_prot_Q9QUP4, encoded by Chst5.
- prot_pool -> prot_Q9QWG7 in the cytoplasm. usage_prot_Q9QWG7, encoded by Sult1b1.
- prot_pool -> prot_Q9QWR8 in the cytoplasm. usage_prot_Q9QWR8, encoded by Naga.
- prot_pool -> prot_Q9QXE6 in the cytoplasm. usage_prot_Q9QXE6, encoded by Mlycd.
- prot_pool -> prot_Q9QXN5 in the cytoplasm. usage_prot_Q9QXN5, encoded by Miox.
- prot_pool -> prot_Q9QXQ1 in the cytoplasm. usage_prot_Q9QXQ1, encoded by Pde7b.
- prot_pool -> prot_Q9QXW9 in the cytoplasm. usage_prot_Q9QXW9, encoded by Slc7a8.
- prot_pool -> prot_Q9QXX3 in the cytoplasm. usage_prot_Q9QXX3, encoded by Pla2g10.
- prot_pool -> prot_Q9QY65 in the cytoplasm. usage_prot_Q9QY65, encoded by Slc12a4.
- prot_pool -> prot_Q9QY93 in the cytoplasm. usage_prot_Q9QY93, encoded by Dctpp1.
- prot_pool -> prot_Q9QYK5 in the cytoplasm. usage_prot_Q9QYK5, encoded by Hs6st1.
- prot_pool -> prot_Q9QZ39 in the cytoplasm. usage_prot_Q9QZ39, encoded by St6galnac1.
- prot_pool -> prot_Q9QZA0 in the cytoplasm. usage_prot_Q9QZA0, encoded by Ca5b.
- prot_pool -> prot_Q9QZD8 in the cytoplasm. usage_prot_Q9QZD8, encoded by Slc25a10.
- prot_pool -> prot_Q9QZS6 in the cytoplasm. usage_prot_Q9QZS6, encoded by Hs3st3b1.
- prot_pool -> prot_Q9QZT4 in the cytoplasm. usage_prot_Q9QZT4, encoded by Pla2g2f.
- H2O + Phosphatidylethanolamine + 9.71643 prot_Q9QZT4 -> R Total 2 Position + H+ + 2-Linoleoylglycerophosphoethanolamine in the cytoplasm. Formation of 2-Linoleoylglycerophosphoethanolamine by Phospholipase A2, encoded by Pla2g2f.
- prot_pool -> prot_Q9QZZ3 in the cytoplasm. usage_prot_Q9QZZ3, encoded by Crot.
- prot_pool -> prot_Q9R092 in the cytoplasm. usage_prot_Q9R092, encoded by Rdh8.
- prot_pool -> prot_Q9R0M5 in the cytoplasm. usage_prot_Q9R0M5, encoded by Tpk1.
- prot_pool -> prot_Q9R0Q7 in the cytoplasm. usage_prot_Q9R0Q7, encoded by Ptges3.
- prot_pool -> prot_Q9R0Z4 in the cytoplasm. usage_prot_Q9R0Z4, encoded by Ehhadh.
- prot_pool -> prot_Q9R155 in the cytoplasm. usage_prot_Q9R155, encoded by Slc26a4.
- prot_pool -> prot_Q9R1C6 in the cytoplasm. usage_prot_Q9R1C6, encoded by Dgke.
- prot_pool -> prot_Q9R1R8 in the cytoplasm. usage_prot_Q9R1R8, encoded by Rdh11.
- prot_pool -> prot_Q9WU65 in the cytoplasm. usage_prot_Q9WU65, encoded by Gk2.
- prot_pool -> prot_Q9WUJ4 in the cytoplasm. usage_prot_Q9WUJ4, encoded by Slc9a2.
- prot_pool -> prot_Q9WUJ5 in the cytoplasm. usage_prot_Q9WUJ5, encoded by Slc9a3.
- prot_pool -> prot_Q9WUM5 in the cytoplasm. usage_prot_Q9WUM5, encoded by Suclg1.
- prot_pool -> prot_Q9WUZ9 in the cytoplasm. usage_prot_Q9WUZ9, encoded by Entpd5.
- prot_pool -> prot_Q9WV27 in the cytoplasm. usage_prot_Q9WV27, encoded by Atp1a4.
- prot_pool -> prot_Q9WV38 in the cytoplasm. usage_prot_Q9WV38, encoded by Slc2a5.
- prot_pool -> prot_Q9WVC8 in the cytoplasm. usage_prot_Q9WVC8, encoded by Slc26a3.
- prot_pool -> prot_Q9WVF6 in the cytoplasm. usage_prot_Q9WVF6, encoded by Pla2g2d.
- prot_pool -> prot_Q9WVG5 in the cytoplasm. usage_prot_Q9WVG5, encoded by Lipg.
- prot_pool -> prot_Q9WVK8 in the cytoplasm. usage_prot_Q9WVK8, encoded by Cyp46a1.
- prot_pool -> prot_Q9WVL3 in the cytoplasm. usage_prot_Q9WVL3, encoded by Slc12a7.
- prot_pool -> prot_Q9Z0F0 in the cytoplasm. usage_prot_Q9Z0F0, encoded by B3galt4.
- prot_pool -> prot_Q9Z0F5 in the cytoplasm. usage_prot_Q9Z0F5, encoded by Ch25h.
- prot_pool -> prot_Q9Z0L8 in the cytoplasm. usage_prot_Q9Z0L8, encoded by Ggh.
- prot_pool -> prot_Q9Z186 in the cytoplasm. usage_prot_Q9Z186, encoded by G6pc2.
- prot_pool -> prot_Q9Z1B3 in the cytoplasm. usage_prot_Q9Z1B3, encoded by Plcb1.
- prot_pool -> prot_Q9Z1G4 in the cytoplasm. usage_prot_Q9Z1G4, encoded by Atp6v0a1.
- prot_pool -> prot_Q9Z295 in the cytoplasm. usage_prot_Q9Z295, encoded by Slc37a4.
- prot_pool -> prot_Q9Z2A7 in the cytoplasm. usage_prot_Q9Z2A7, encoded by Dgat1.
- prot_pool -> prot_Q9Z2Z9 in the cytoplasm. usage_prot_Q9Z2Z9, encoded by Gfpt2.
- prot_pool -> prot_Q9Z306 in the cytoplasm. usage_prot_Q9Z306, encoded by Slc22a4.
- prot_pool -> prot_R4I3X7 in the cytoplasm. usage_prot_R4I3X7, encoded by Dgka.
- prot_pool -> prot_S4R255 in the cytoplasm. usage_prot_S4R255, encoded by Nos1.
- prot_pool -> prot_S4R2M3 in the cytoplasm. usage_prot_S4R2M3, encoded by Dagla.
- prot_pool -> prot_V5TDK8 in the cytoplasm. usage_prot_V5TDK8, encoded by Pla2g2a.
- H2O + Phosphatidylethanolamine + 8.30889 prot_V5TDK8 -> R Total 2 Position + H+ + 2-Linoleoylglycerophosphoethanolamine in the cytoplasm. Formation of 2-Linoleoylglycerophosphoethanolamine by Phospholipase A2, encoded by Pla2g2a.
- prot_pool -> prot_V9GWV0 in the cytoplasm. usage_prot_V9GWV0, encoded by Sult2a6.
- prot_pool -> prot_V9GX56 in the cytoplasm. usage_prot_V9GX56, encoded by Pank2.
- prot_pool -> prot_V9GXI2 in the cytoplasm. usage_prot_V9GXI2, encoded by Elovl4.
- prot_pool -> prot_V9GXV0 in the cytoplasm. usage_prot_V9GXV0, encoded by Idh3b.
- prot_pool -> prot_Z4YJC9 in the cytoplasm. usage_prot_Z4YJC9, encoded by Npc1l1.
- prot_pool -> prot_Z4YLB0 in the cytoplasm. usage_prot_Z4YLB0, encoded by Abo.
- prot_pool -> prot_standard in the cytoplasm. usage_prot_standard, encoded by std.
- ATP + H2O + 0.910841 prot_standard -> ADP + H+ + Orthophosphate in the cytoplasm. ATP maintenance requirement (EC 3.6.1.15, 3.6.1.3, 3.6.1.5, 3.6.1.8, 3.6.3.1, 3.6.3.10, 3.6.3.11, 3.6.3.12, 3.6.3.14, 3.6.3.15, 3.6.3.16, 3.6.3.17, 3.6.3.18, 3.6.3.19, 3.6.3.2, 3.6.3.20, 3.6.3.21, 3.6.3.22, 3.6.3.23, 3.6.3.24, 3.6.3.25, 3.6.3.26, 3.6.3.27, 3.6.3.28, 3.6.3.29, 3.6.3.3, 3.6.3.30, 3.6.3.31, 3.6.3.32, 3.6.3.33, 3.6.3.34, 3.6.3.35, 3.6.3.36, 3.6.3.37, 3.6.3.38, 3.6.3.39, 3.6.3.4, 3.6.3.40, 3.6.3.41, 3.6.3.42, 3.6.3.43, 3.6.3.44, 3.6.3.46, 3.6.3.47, 3.6.3.48, 3.6.3.49, 3.6.3.5, 3.6.3.50, 3.6.3.51, 3.6.3.52, 3.6.3.53, 3.6.3.54, 3.6.3.6, 3.6.3.7, 3.6.3.8, 3.6.3.9, 3.6.4.1, 3.6.4.10, 3.6.4.11, 3.6.4.12, 3.6.4.13, 3.6.4.2, 3.6.4.3, 3.6.4.4, 3.6.4.5, 3.6.4.6, 3.6.4.7, 3.6.4.8, 3.6.4.9), no gene assigned.
- H+ [mitochondrion] + NADH [mitochondrion] + 0.910841 prot_standard [cytoplasm] + Ubiquinone-10 [mitochondrion] -> NAD+ [mitochondrion] + Ubiquinol-10 [mitochondrion]. Quinone oxidoreductase (EC 1.6.5.2), no gene assigned. Closed in the default model.
- 13-L-Hydroperoxylinoleic Acid [cytoplasm] -> 13-L-Hydroperoxylinoleic Acid [postsynaptic cytoplasm]. Hdroperoxy-linolelic acid transport, post, no gene assigned.
- 13-L-Hydroperoxylinoleic Acid [postsynaptic cytoplasm] -> 13-L-Hydroperoxylinoleic Acid [cytoplasm]. Hdroperoxy-linolelic acid transport, post (reversible), no gene assigned.
- Calcium [synaptic cleft] -> Calcium [postsynaptic cytoplasm]. Calcium transport, postc, no gene assigned.
- Calcium [extracellular] -> Calcium [synaptic cleft]. Calcium transport, syn, no gene assigned.
- Calcium [synaptic cleft] -> Calcium [extracellular]. Calcium transport, syn (reversible), no gene assigned.
- Potassium [cytoplasm] -> Potassium [postsynaptic cytoplasm]. Potassium transport, postc, no gene assigned.
- Potassium [postsynaptic cytoplasm] -> Potassium [cytoplasm]. Potassium transport, postc (reversible), no gene assigned.
- Potassium [postsynaptic cytoplasm] -> Potassium [synaptic cleft]. Potassium transport, syn, no gene assigned.
- Linoleate [cytoplasm] -> Linoleate [postsynaptic cytoplasm]. Linolenic transport, postc, no gene assigned.
- Linoleate [postsynaptic cytoplasm] -> Linoleate [cytoplasm]. Linolenic transport, postc (reversible), no gene assigned.